Pathway: Mismatch repair - Streptococcus pneumoniae OXC141 (serotype 3)
KEGG pathway snx03430
Organism: Streptococcus pneumoniae OXC141 (serotype 3) (Prokaryotes > Bacteria > Bacilli > Streptococcus)
Projected from a reference pathway through KEGG orthologs, so not all of it need apply to this organism.
Class: Genetic Information Processing > Replication and repair

[Genes]
  mutS (SPNOXC18300): DNA mismatch repair protein MutS [K03555]
  mutS2 (SPNOXC03950): putative DNA mismatch repair protein [K07456]
  mutL (SPNOXC02040): DNA mismatch repair protein MutL [K03572]
  pcrA (SPNOXC09970): putative ATP-dependent DNA helicase [K03657; EC 5.6.2.4]
  xseA (SPNOXC10820): putative exodeoxyribonuclease VII large subunit [K03601; EC 3.1.11.6]
  xseB (SPNOXC10810): putative exodeoxyribonuclease VII small subunit [K03602; EC 3.1.11.6]
  SPNOXC05580: putative phosphoesterase [K07462; EC 3.1.-.-]
  SPNOXC16800: putative single stranded DNA-binding protein [K03111]
  ssb (SPNOXC13510): single strand binding protein (SSB) [K03111]
  dnaE (SPNOXC08030): DNA polymerase III alpha subunit [K02337; EC 2.7.7.7]
  polC (SPNOXC02920): DNA polymerase III PolC-type [K03763; EC 2.7.7.7]
  dnaN (SPNOXC00020): DNA polymerase III, beta chain [K02338; EC 2.7.7.7]
  dnaH (SPNOXC07760): DNA polymerase III subunit gamma/tau [K02343; EC 2.7.7.7]
  SPNOXC06920: putative DNA polymerase III delta subunit [K02340; EC 2.7.7.7]
  holB (SPNOXC08400): putative DNA polymerase III, delta' subunit [K02341; EC 2.7.7.7]
  SPNOXC00190: Exonuclease [K02342; EC 2.7.7.7]
  SPNOXC08940: putative exonuclease [K02342; EC 2.7.7.7]
  lig (SPNOXC10230): DNA ligase [K01972; EC 6.5.1.2]
